ROS detoxification in Aeromonas hydrophila subsp hydrophila ATCC 7966
Subsystem of AGORA2 Aeromonas hydrophila subsp hydrophila ATCC 7966, a genome-scale metabolic model of Aeromonas hydrophila subsp hydrophila ATCC 7966, version 2.01. It holds 3 reactions and 6 genes.

reaction | equation | compartment | EC | gene rule | PMID
SPODM: Superoxide Dismutase | 2 H+ + 2 superoxide -> Hydrogen peroxide + O2 | cytosol | 1.15.1.1 | g.26547.CDS.936 or g.26547.CDS.1201 | -
THIORDXi: hydrogen peroxide reductase (thioredoxin) | Hydrogen peroxide + Reduced thioredoxin -> 2 H2O + Oxidized thioredoxin | cytosol | 1.11.1.7 | g.26547.CDS.2497 or g.26547.CDS.886 or g.26547.CDS.1413 | -
r0010: Hydrogen-Peroxide:Hydrogen-Peroxide Oxidoreductase Ec:1.11.1.6 | 2 Hydrogen peroxide -> 2 H2O + O2 | cytosol | 1.11.1.6 | g.26547.CDS.3927 or g.26547.CDS.3927 | -